Fatty acid degradation - Marinobacter sp. MMG032
KEGG pathway mamm00071
Organism: Marinobacter sp. MMG032 (Prokaryotes > Bacteria > other Gammaproteobacteria > Marinobacter)
Projected from a reference pathway through KEGG orthologs, so not all of it need apply to this organism.
Only part of this genome's gene assignments is listed here.
Class: Metabolism > Lipid metabolism

[beta-Oxidation (module M00087, complete in this genome)]
1) Palmitoyl-CoA => trans-Hexadec-2-enoyl-CoA. Palmitoyl-CoA + FAD <=> trans-Hexadec-2-enoyl-CoA + FADH2 (R01279, EC 1.3.8.7). Catalysed by acyl-CoA dehydrogenase: ABNF92_09800.
2) trans-Hexadec-2-enoyl-CoA <=> (S)-3-Hydroxyhexadecanoyl-CoA. (S)-3-Hydroxyhexadecanoyl-CoA <=> trans-Hexadec-2-enoyl-CoA + H2O (R04738, EC 4.2.1.17). Catalysed by 3-hydroxyacyl-CoA dehydrogenase / enoyl-CoA hydratase / 3-hydroxybutyryl-CoA epimerase: ABNF92_03275; 3-hydroxyacyl-CoA dehydrogenase / enoyl-CoA hydratase / 3-hydroxybutyryl-CoA epimerase / enoyl-CoA isomerase: fadB (ABNF92_01830).
3) (S)-3-Hydroxyhexadecanoyl-CoA <=> 3-Oxopalmitoyl-CoA. (S)-3-Hydroxyhexadecanoyl-CoA + NAD+ <=> 3-Oxopalmitoyl-CoA + NADH + H+ (R04737, EC 1.1.1.35). Catalysed by 3-hydroxyacyl-CoA dehydrogenase / enoyl-CoA hydratase / 3-hydroxybutyryl-CoA epimerase: ABNF92_03275; 3-hydroxyacyl-CoA dehydrogenase / enoyl-CoA hydratase / 3-hydroxybutyryl-CoA epimerase / enoyl-CoA isomerase: fadB.
4) 3-Oxopalmitoyl-CoA <=> Tetradecanoyl-CoA + Acetyl-CoA. Reaction R03991.
5) Tetradecanoyl-CoA => trans-Tetradec-2-enoyl-CoA. Tetradecanoyl-CoA + FAD <=> trans-Tetradec-2-enoyl-CoA + FADH2 (R03990, EC 1.3.8.7). Catalysed by acyl-CoA dehydrogenase: ABNF92_09800.
6) trans-Tetradec-2-enoyl-CoA <=> (S)-3-Hydroxytetradecanoyl-CoA. (S)-3-Hydroxytetradecanoyl-CoA <=> trans-Tetradec-2-enoyl-CoA + H2O (R04740, EC 4.2.1.17). Catalysed by 3-hydroxyacyl-CoA dehydrogenase / enoyl-CoA hydratase / 3-hydroxybutyryl-CoA epimerase: ABNF92_03275; 3-hydroxyacyl-CoA dehydrogenase / enoyl-CoA hydratase / 3-hydroxybutyryl-CoA epimerase / enoyl-CoA isomerase: fadB.
7) (S)-3-Hydroxytetradecanoyl-CoA <=> 3-Oxotetradecanoyl-CoA. (S)-3-Hydroxytetradecanoyl-CoA + NAD+ <=> 3-Oxotetradecanoyl-CoA + NADH (R04739, EC 1.1.1.35). Catalysed by 3-hydroxyacyl-CoA dehydrogenase / enoyl-CoA hydratase / 3-hydroxybutyryl-CoA epimerase: ABNF92_03275; 3-hydroxyacyl-CoA dehydrogenase / enoyl-CoA hydratase / 3-hydroxybutyryl-CoA epimerase / enoyl-CoA isomerase: fadB.
8) 3-Oxotetradecanoyl-CoA <=> Lauroyl-CoA + Acetyl-CoA. Reaction R03858.
9) Lauroyl-CoA => 2-trans-Dodecenoyl-CoA. Lauroyl-CoA + FAD <=> 2-trans-Dodecenoyl-CoA + FADH2 (R03857, EC 1.3.8.7). Catalysed by acyl-CoA dehydrogenase: ABNF92_09800.
10) 2-trans-Dodecenoyl-CoA <=> (S)-3-Hydroxydodecanoyl-CoA. (S)-3-Hydroxydodecanoyl-CoA <=> 2-trans-Dodecenoyl-CoA + H2O (R04170, EC 4.2.1.17). Catalysed by 3-hydroxyacyl-CoA dehydrogenase / enoyl-CoA hydratase / 3-hydroxybutyryl-CoA epimerase: ABNF92_03275; 3-hydroxyacyl-CoA dehydrogenase / enoyl-CoA hydratase / 3-hydroxybutyryl-CoA epimerase / enoyl-CoA isomerase: fadB.
11) (S)-3-Hydroxydodecanoyl-CoA <=> 3-Oxododecanoyl-CoA. (S)-3-Hydroxydodecanoyl-CoA + NAD+ <=> 3-Oxododecanoyl-CoA + NADH + H+ (R04741, EC 1.1.1.35). Catalysed by 3-hydroxyacyl-CoA dehydrogenase / enoyl-CoA hydratase / 3-hydroxybutyryl-CoA epimerase: ABNF92_03275; 3-hydroxyacyl-CoA dehydrogenase / enoyl-CoA hydratase / 3-hydroxybutyryl-CoA epimerase / enoyl-CoA isomerase: fadB.
12) 3-Oxododecanoyl-CoA <=> Decanoyl-CoA + Acetyl-CoA. Reaction R04742.
13) Decanoyl-CoA => trans-Dec-2-enoyl-CoA. Decanoyl-CoA + FAD <=> trans-Dec-2-enoyl-CoA + FADH2 (R04754, EC 1.3.8.7). Catalysed by acyl-CoA dehydrogenase: ABNF92_09800.
14) trans-Dec-2-enoyl-CoA <=> (S)-Hydroxydecanoyl-CoA. (S)-Hydroxydecanoyl-CoA <=> trans-Dec-2-enoyl-CoA + H2O (R04744, EC 4.2.1.17). Catalysed by 3-hydroxyacyl-CoA dehydrogenase / enoyl-CoA hydratase / 3-hydroxybutyryl-CoA epimerase: ABNF92_03275; 3-hydroxyacyl-CoA dehydrogenase / enoyl-CoA hydratase / 3-hydroxybutyryl-CoA epimerase / enoyl-CoA isomerase: fadB.
15) (S)-Hydroxydecanoyl-CoA <=> 3-Oxodecanoyl-CoA. Reaction R04743.
16) 3-Oxodecanoyl-CoA <=> Octanoyl-CoA + Acetyl-CoA. Reaction R03778.
17) Octanoyl-CoA => trans-Oct-2-enoyl-CoA. Octanoyl-CoA + FAD <=> trans-Oct-2-enoyl-CoA + FADH2 (R03777, EC 1.3.8.7). Catalysed by acyl-CoA dehydrogenase: ABNF92_09800.
18) trans-Oct-2-enoyl-CoA <=> (S)-3-Hydroxyoctanoyl-CoA. (S)-3-Hydroxyoctanoyl-CoA <=> trans-Oct-2-enoyl-CoA + H2O (R04746, EC 4.2.1.17). Catalysed by 3-hydroxyacyl-CoA dehydrogenase / enoyl-CoA hydratase / 3-hydroxybutyryl-CoA epimerase: ABNF92_03275; 3-hydroxyacyl-CoA dehydrogenase / enoyl-CoA hydratase / 3-hydroxybutyryl-CoA epimerase / enoyl-CoA isomerase: fadB.
19) (S)-3-Hydroxyoctanoyl-CoA <=> 3-Oxooctanoyl-CoA. (S)-3-Hydroxyoctanoyl-CoA + NAD+ <=> 3-Oxooctanoyl-CoA + NADH + H+ (R04745, EC 1.1.1.35). Catalysed by 3-hydroxyacyl-CoA dehydrogenase / enoyl-CoA hydratase / 3-hydroxybutyryl-CoA epimerase: ABNF92_03275; 3-hydroxyacyl-CoA dehydrogenase / enoyl-CoA hydratase / 3-hydroxybutyryl-CoA epimerase / enoyl-CoA isomerase: fadB.
20) 3-Oxooctanoyl-CoA <=> Hexanoyl-CoA + Acetyl-CoA. Reaction R04747.
21) Hexanoyl-CoA => trans-Hex-2-enoyl-CoA. Hexanoyl-CoA + FAD <=> trans-Hex-2-enoyl-CoA + FADH2 (R04751, EC 1.3.8.7). Catalysed by acyl-CoA dehydrogenase: ABNF92_09800.
22) trans-Hex-2-enoyl-CoA <=> (S)-Hydroxyhexanoyl-CoA. (S)-Hydroxyhexanoyl-CoA <=> trans-Hex-2-enoyl-CoA + H2O (R04749, EC 4.2.1.17). Catalysed by 3-hydroxyacyl-CoA dehydrogenase / enoyl-CoA hydratase / 3-hydroxybutyryl-CoA epimerase: ABNF92_03275; 3-hydroxyacyl-CoA dehydrogenase / enoyl-CoA hydratase / 3-hydroxybutyryl-CoA epimerase / enoyl-CoA isomerase: fadB.
23) (S)-Hydroxyhexanoyl-CoA <=> 3-Oxohexanoyl-CoA. (S)-Hydroxyhexanoyl-CoA + NAD+ <=> 3-Oxohexanoyl-CoA + NADH + H+ (R04748, EC 1.1.1.35). Catalysed by 3-hydroxyacyl-CoA dehydrogenase / enoyl-CoA hydratase / 3-hydroxybutyryl-CoA epimerase: ABNF92_03275; 3-hydroxyacyl-CoA dehydrogenase / enoyl-CoA hydratase / 3-hydroxybutyryl-CoA epimerase / enoyl-CoA isomerase: fadB.
24) 3-Oxohexanoyl-CoA <=> Butanoyl-CoA + Acetyl-CoA. Acetyl-CoA + Butanoyl-CoA <=> CoA + 3-Oxohexanoyl-CoA (R01177, EC 2.3.1.9). Catalysed by acetyl-CoA C-acetyltransferase: ABNF92_01230.
25) Butanoyl-CoA => Crotonoyl-CoA. Butanoyl-CoA + FAD <=> FADH2 + Crotonoyl-CoA (R01175, EC 1.3.8.7). Catalysed by acyl-CoA dehydrogenase: ABNF92_09800.
26) Crotonoyl-CoA <=> (S)-3-Hydroxybutanoyl-CoA. (S)-3-Hydroxybutanoyl-CoA <=> Crotonoyl-CoA + H2O (R03026, EC 4.2.1.17). Catalysed by 3-hydroxyacyl-CoA dehydrogenase / enoyl-CoA hydratase / 3-hydroxybutyryl-CoA epimerase: ABNF92_03275; 3-hydroxyacyl-CoA dehydrogenase / enoyl-CoA hydratase / 3-hydroxybutyryl-CoA epimerase / enoyl-CoA isomerase: fadB.
27) (S)-3-Hydroxybutanoyl-CoA <=> Acetoacetyl-CoA. (S)-3-Hydroxybutanoyl-CoA + NAD+ <=> Acetoacetyl-CoA + NADH + H+ (R01975, EC 1.1.1.35). Catalysed by 3-hydroxyacyl-CoA dehydrogenase / enoyl-CoA hydratase / 3-hydroxybutyryl-CoA epimerase: ABNF92_03275; 3-hydroxyacyl-CoA dehydrogenase / enoyl-CoA hydratase / 3-hydroxybutyryl-CoA epimerase / enoyl-CoA isomerase: fadB.
28) Acetoacetyl-CoA <=> Acetyl-CoA. 2 Acetyl-CoA <=> CoA + Acetoacetyl-CoA (R00238, EC 2.3.1.9). Catalysed by acetyl-CoA C-acetyltransferase: ABNF92_01230.

[Further reactions]
* Hexadecanoic acid <=> Palmitoyl-CoA. ATP + Hexadecanoic acid + CoA <=> AMP + Palmitoyl-CoA + Diphosphate (R01280, EC 6.2.1.3). Catalysed by long-chain-fatty-acid---CoA ligase: ABNF92_02130.
* (S)-3-Hydroxybutanoyl-CoA <=> (R)-3-Hydroxybutanoyl-CoA (R03276, EC 5.1.2.3). Catalysed by 3-hydroxyacyl-CoA dehydrogenase / enoyl-CoA hydratase / 3-hydroxybutyryl-CoA epimerase: ABNF92_03275; 3-hydroxyacyl-CoA dehydrogenase / enoyl-CoA hydratase / 3-hydroxybutyryl-CoA epimerase / enoyl-CoA isomerase: fadB.
* cis,cis-3,6-Dodecadienoyl-CoA <=> trans,cis-Lauro-2,6-dienoyl-CoA (R04756, EC 5.3.3.8). Catalysed by 3-hydroxyacyl-CoA dehydrogenase / enoyl-CoA hydratase / 3-hydroxybutyryl-CoA epimerase / enoyl-CoA isomerase: fadB.
* Aldehyde <=> Fatty acid. Aldehyde + NAD+ + H2O <=> Fatty acid + NADH + H+ (R00631, EC 1.2.1.3). Catalysed by aldehyde dehydrogenase (NAD+): ABNF92_09705.

[Modules complete in this genome]
* beta-Oxidation, acyl-CoA synthesis (M00086)
* beta-Oxidation (M00087)
